KBase model GCF_000176855.2, a genome-scale metabolic model of Paracidovorax avenae ATCC 19860: subsystems with one or two reactions
The model file names no subsystems; reactions are grouped by the subsystem or pathway that their identifiers have in BiGG, VMH, KEGG or MetaCyc, so a group may be only a fragment of its pathway.

Biosynthesis of siderophore group nonribosomal peptides
1. Isochorismate pyruvate-hydrolase, EC 3.3.2.1
   H2O + Isochorismate → Pyruvate + 2,3-Dihydroxy-2,3-dihydrobenzoate  (cytosol)
   Genes: ACAV_RS11935

Cysteine Metabolism
1. Sulfate adenyltransferase
   H2O + ATP + GTP + Sulfate ⇌ Phosphate + PPi + GDP + H+ + APS  (cytosol)
   Genes: ACAV_RS10990 and cysD
2. O3-acetyl-L-serine:thiosulfate 2-amino-2-carboxyethyltransferase (reducing, L-cysteine-forming), EC 2.5.1.47, 2.5.1.49
   H2S2O3 + O-Acetyl-L-serine + trdrd → Acetate + H+ + Sulfite + L-Cysteine + trdox  (cytosol)
   Genes: ACAV_RS12525 and cysK

superpathway of (Kdo)2-lipid A biosynthesis
1. D-arabinose-5-phosphate aldose-ketose-isomerase, EC 5.3.1.13
   D-Arabinose5-phosphate ⇌ D-Ribulose5-phosphate  (cytosol)
   Genes: ACAV_RS23700

(aminomethyl)phosphonate degradation
1. diphosphate phosphohydrolase, EC 3.6.1.1
   H2O + PPi → 2 Phosphate + H+  (cytosol)
   Genes: ppa

Amino acids and related molecules
1. D-O-Phosphoserine phosphohydrolase, EC 3.1.3.3
   H2O + D-O-Phosphoserine → Phosphate + D-Serine  (cytosol)
   Genes: ACAV_RS11485

Polycyclic aromatic hydrocarbon degradation
1. 1-hydroxy-2-naphthoate,NADH:oxygen oxidoreductase (2-hydroxylating, decarboxylating), EC 1.14.13.1, 1.14.13.135
   NADH + O2 + 2 H+ + 1-Hydroxy-2-naphthoate → H2O + NAD + CO2 + 1,2-Naphthalenediol  (cytosol)
   Genes: ACAV_RS18950

Transport, Vacuolar
1. H2Ot5
   H2O [cytosol] → H2O [extracellular space]
2. L-lysine transport out via proton antiport reversible
   L-Lysine [cytosol] + H+ [extracellular space] ⇌ L-Lysine [extracellular space] + H+ [cytosol]
   Genes: ACAV_RS07990 and ACAV_RS21475 and ACAV_RS00675

Inositol phosphate metabolism
1. 1D-myo-Inositol 1-phosphate phosphohydrolase, EC 3.1.3.25
   H2O + Inositol 1-phosphate → Phosphate + L-Inositol  (cytosol)
   Genes: ACAV_RS15340
2. 1D-myo-Inositol 4-phosphate phosphohydrolase, EC 3.1.3.25
   H2O + Inositol 4-phosphate → Phosphate + L-Inositol  (cytosol)
   Genes: ACAV_RS15340

Purine and Pyrimidine Biosynthesis
1. dihydroorotic acid (menaquinone-8), EC 1.3.3.1
   S-Dihydroorotate + Menaquinone 8 → Orotate + Menaquinol 8  (cytosol)
   Genes: ACAV_RS13675

Methane metabolism
1. D-Fructose-1,6-bisphosphate 1-phosphohydrolase, EC 3.1.3.11
   H2O + D-fructose-1,6-bisphosphate → Phosphate + D-fructose-6-phosphate  (cytosol)
   Genes: ACAV_RS08810
2. D-fructose-1,6-bisphosphate D-glyceraldehyde-3-phosphate-lyase (glycerone-phosphate-forming), EC 4.1.2.13
   D-fructose-1,6-bisphosphate ⇌ Glycerone-phosphate + Glyceraldehyde3-phosphate  (cytosol)
   Genes: fba

poly(ribitol phosphate) wall teichoic acid biosynthesis I (B. subtilis)
1. UDP-N-acetyl-D-mannosamine:N-acetyl-beta-D-glucosaminyldiphosphoundecaprenol beta-1,4-N-acetylmannosaminyltransferase, EC 2.4.1.187
   UDP-N-acetyl-D-mannosamine + Undecaprenyl diphospho N-acetyl-glucosamine ⇌ UDP + N-Acetyl-beta-D-mannosaminyl-1,4-N-acetyl-D- glucosaminyldiphosphoundecaprenol  (cytosol)
   Genes: ACAV_RS05385

Cyanoamino acid metabolism
1. (5-Glutamyl)-peptide:amino-acid 5-glutamyltransferase, EC 2.3.2.2
   L-Glutamate + L-3-Cyanoalanine ⇌ H2O + gamma-Glutamyl-beta-cyanoalanine  (cytosol)
   Genes: ggt and ggt and ACAV_RS02710 and ACAV_RS07090 and ggt

Butirosin and neomycin biosynthesis
1. FMNH2:NAD+ oxidoreductase, EC 1.5.1.-, 1.5.1.29, 1.5.1.39
   NADH + FMN + 2 H+ → NAD + FMNH2  (cytosol)
   Genes: ssuE and msuE

catechol degradation to beta-ketoadipate
1. 2,5-Dihydro-5-oxofuran-2-acetate lyase (decyclizing), EC 5.5.1.1
   Muconolactone ⇌ H+ + cis,cis-Muconate  (cytosol)
   Genes: ACAV_RS01200
2. 5-oxo-2,5-dihydrofuran-2-acetate delta3-delat2-isomerase, EC 5.3.3.4
   Muconolactone ⇌ 3-oxoadipate-enol-lactone  (cytosol)
   Genes: catC

Teichoic acid biosynthesis
1. trans-hexaprenyltranstransferase, EC 2.5.1.-, 2.5.1.30
   Isopentenyldiphosphate + all-trans-Hexaprenyl diphosphate → PPi + H+ + all-trans-Heptaprenyl diphosphate  (cytosol)
   Genes: ACAV_RS17800

superpathway of phospholipid biosynthesis I (bacteria)
1. acyl-CoA:sn-glycerol-3-phosphate 1-O-acyltransferase, EC 2.3.1.15
   Glycerol-3-phosphate + strcoa → CoA + 1-octadecanoyl-sn-glycerol 3-phosphate  (cytosol)
   Genes: plsX and plsY

Carbon fixation in photosynthetic organisms
1. Sedoheptulose 1,7-bisphosphate D-glyceraldehyde-3-phosphate-lyase, EC 4.1.2.-, 4.1.2.13
   Sedoheptulose 1,7-bisphosphate ⇌ Glycerone-phosphate + D-Erythrose4-phosphate  (cytosol)
   Genes: fba
2. D-Fructose 6-phosphate:D-glyceraldehyde-3-phosphate glycolaldehyde transferase, EC 2.2.1.1
   D-fructose-6-phosphate + Glyceraldehyde3-phosphate ⇌ D-Xylulose5-phosphate + D-Erythrose4-phosphate  (cytosol)
   Genes: tkt

Peptidoglycan Metabolism
1. Undecaprenyl-diphospho-N-acetylmuramoyl-(N-acetylglucosamine)-, EC 6.3.1.2
   ATP + NH3 + Undecaprenyl-diphospho-N-acetylmuramoyl-(N-acetylglucosamine)-L-alanyl-D-glutamyl-L-lysyl-D-alanyl-D-alanine → ADP + Phosphate + H+ + Undecaprenyl-diphospho-N-acetylmuramoyl-(N-acetylglucosamine)-L-alanyl-D-glutaminyl-L-lysyl-D-alanyl-D-alanine  (cytosol)
   Genes: glnA

Aminobenzoate degradation
1. Acylamide aminohydrolase, EC 3.5.1.4
   H2O + Benzamide → NH3 + Benzoate  (cytosol)
   Genes: ACAV_RS01185 and ACAV_RS18255
2. 4-Nitrophenyl phosphate phosphohydrolase, EC 3.1.3.1, 3.1.3.2, 3.1.3.41
   H2O + 4-Nitrophenyl phosphate → Phosphate + PNP  (cytosol)
   Genes: ACAV_RS16055

superoxide radicals degradation
1. Superoxide:superoxide oxidoreductase, EC 1.15.1.1
   2 H+ + 2 O2- → O2 + H2O2  (cytosol)
   Genes: ACAV_RS12565 or ACAV_RS13065 or (ACAV_RS12885 and ACAV_RS22005)

superpathway of chorismate metabolism
1. GTP 7,8-8,9-dihydrolase, EC 3.5.4.16
   H2O + GTP → Formate + H+ + 7,8-Dihydroneopterin 3'-triphosphate  (cytosol)
   Genes: folE
2. 1,4-dihydroxy-2-naphthoate octaprenyltransferase, EC 2.5.1.74
   1-4-Dihydroxy-2-naphthoate + Farnesylfarnesylgeraniol → CO2 + PPi + 2-Demethylmenaquinol 8  (cytosol)

TCA cycle VII (acetate-producers)
1. FAD-dependent malate dehydrogenase, EC 1.1.5.4, 1.1.99.16
   L-Malate + Ubiquinone-8 → Oxaloacetate + Ubiquinol-8  (cytosol)
   Genes: mqo

Dioxin degradation
1. salicylate,NADH:oxygen oxidoreductase (1-hydroxylating, decarboxylating), EC 1.14.13.1
   NADH + O2 + 2 H+ + SALC → H2O + NAD + CO2 + Catechol  (cytosol)
   Genes: ACAV_RS18950

Oxidoreduction of electron transfer metabolites
1. NADH dehydrogenase (ubiquinone-8 & 3.5 protons), EC 1.6.5.3
   NADH [cytosol] + 4.5 H+ [cytosol] + Ubiquinone-8 [cytosol] ⇌ NAD [cytosol] + 3.5 H+ [extracellular space] + Ubiquinol-8 [cytosol]
   Genes: ACAV_RS06320 and nuoL and nuoE and ACAV_RS06275 and nuoF and nuoH and ACAV_RS06290 and nuoG and ACAV_RS06335 and nuoK and nuoI and nuoN and ACAV_RS06285 and ACAV_RS06280

rubber biosynthesis
1. Farnesyl diphosphate:Isopentenyl diphosphate farnesyl cistransferase, EC 2.5.1.-
   Isopentenyldiphosphate + Farnesyldiphosphate → PPi + H+ + trans,trans,cis-Geranylgeranyl diphosphate  (cytosol)
   Genes: uppS

Alanine and Aspartate Metabolism
1. D-Amino acid dehydrogenase, EC 1.4.99.1
   H2O + FAD + H+ + D-Alanine ⇌ NH3 + Pyruvate + FADH2  (cytosol)
   Genes: ACAV_RS08695 and ACAV_RS21880 and ACAV_RS13130 and ACAV_RS00800 and ACAV_RS16005

Lipids
1. acyl-CoA dehydrogenase (hexadecanoyl-CoA)
   NADH + H+ + (2E)-Hexadecenoyl-CoA → NAD + Palmitoyl-CoA  (cytosol)
   Genes: ACAV_RS01020 and ACAV_RS21150 and ACAV_RS21120

ATP biosynthesis
1. F(1)-ATPase, EC 3.6.3.14, 7.1.2.2
   ADP [cytosol] + Phosphate [cytosol] + 4 H+ [extracellular space] ⇌ H2O [cytosol] + ATP [cytosol] + 3 H+ [cytosol]
   Genes: atpG and ACAV_RS02150 and atpD and atpC and ACAV_RS02110 and ACAV_RS02130 and atpA

adenosylcobalamin biosynthesis II (aerobic)
1. S-adenosyl-L-methionine:uroporphyrinogen-III C-methyltransferase, EC 2.1.1.107
   S-Adenosyl-L-methionine + UroporphyrinogenIII ⇌ S-Adenosyl-homocysteine + H+ + Precorrin 1  (cytosol)
   Genes: cobA
2. S-adenosyl-L-methionine:precorrin-1 C-methyltransferase, EC 2.1.1.107
   S-Adenosyl-L-methionine + Precorrin 1 ⇌ S-Adenosyl-homocysteine + Precorrin 2  (cytosol)
   Genes: cobA

D-Alanine metabolism
1. alanine racemase, EC 5.1.1.1
   L-Alanine ⇌ D-Alanine  (cytosol)
   Genes: alr
2. D-AlanineD-Alanine ligase (ADP-forming), EC 6.3.2.4
   ATP + 2 D-Alanine → ADP + Phosphate + H+ + Ala-Ala  (cytosol)

aerobic respiration I (cytochrome c)
1. dihydronicotinamide adenine dinucleotide-coenzyme Q reductase, EC 1.6.5.2, 1.6.5.3, 1.6.5.9
   NADH + H+ + Ubiquinone-8 → NAD + Ubiquinol-8  (cytosol)
   Genes: ACAV_RS10645 or ACAV_RS19545
2. fumarate reductase complex (i.e. FRD, involved in anaerobic respiration, repressed in aerobic respiration), EC 1.3.5.1, 1.3.99.1
   Succinate + Ubiquinone-8 ⇌ Fumarate + Ubiquinol-8  (cytosol)
   Genes: sdhA or (sdhD and sdhC) or (sdhA and ACAV_RS14585)

ophiobolin F biosynthesis
1. geranylgeranyl-diphosphate:isopentenyl-diphosphate transtransferase, EC 2.5.1.81
   Isopentenyldiphosphate + Geranylgeranyl diphosphate → PPi + H+ + pendp  (cytosol)
   Genes: ACAV_RS17800

enterobacterial common antigen biosynthesis
1. UDP-N-acetyl-D-glucosamine:undecaprenyl-phosphate N-acetyl-D-glucosamine phosphotransferase, EC 2.7.8.33
   UDP-N-acetylglucosamine + Undecaprenylphosphate ⇌ UMP + Undecaprenyl diphospho N-acetyl-glucosamine  (cytosol)
   Genes: ACAV_RS19890

Quinone Biosynthesis
1. PPTT, EC 2.5.1.-, 2.5.1.33
   Isopentenyldiphosphate + pendp → PPi + H+ + all-trans-Hexaprenyl diphosphate  (cytosol)
   Genes: ACAV_RS17800

pyruvate fermentation to hexanol (engineered)
1. trans-2-hexenoyl-CoA  reductase (NAD+), EC 1.3.1.44
   NADH + H+ + (2E)-Hexenoyl-CoA → NAD + Hexanoyl-CoA  (cytosol)
   Genes: ACAV_RS01020 and ACAV_RS21150 and ACAV_RS21120

pyruvate to cytochrome bo oxidase electron transfer
1. pyruvic (cytochrome b1) dehydrogenase, EC 1.2.2.2, 1.2.5.1
   H2O + Pyruvate + Ubiquinone-8 → CO2 + Acetate + Ubiquinol-8  (cytosol)
   Genes: poxB

long-chain fatty acid activation
1. acyl-coenzyme A ligase, EC 6.2.1.3
   ATP + CoA + ocdca → PPi + AMP + H+ + strcoa  (cytosol)
   Genes: ACAV_RS07645 and ACAV_RS20170 and ACAV_RS14805 and ACAV_RS03415 and ACAV_RS10380 and ACAV_RS23315 and ACAV_RS00340 and ACAV_RS11945 and ACAV_RS22345
2. acyl-coenzyme A ligase, EC 6.2.1.3
   ATP + CoA + Myristic acid → PPi + AMP + H+ + Myristoyl-CoA  (cytosol)
   Genes: ACAV_RS07645 and ACAV_RS20170 and ACAV_RS14805 and ACAV_RS03415 and ACAV_RS10380 and ACAV_RS23315 and ACAV_RS00340 and ACAV_RS11945 and ACAV_RS22345

Taurine and hypotaurine metabolism
1. Taurine, 2-oxoglutarate:O2 oxidoreductase (sulfite-forming), EC 1.14.11.17
   O2 + 2-Oxoglutarate + Taurine → CO2 + Succinate + Sulfite + Aminoacetaldehyde  (cytosol)
   Genes: ACAV_RS20340 and ACAV_RS20335

L-valine degradation I
1. isobutyryl-CoA dehydrogenase, EC 1.3.8.-
   FADH2 + Methacrylyl-CoA → FAD + H+ + Isobutyryl-CoA  (cytosol)
   Genes: ACAV_RS12870

Valine, leucine, and isoleucine metabolism
1. 3-Hydroxy-2-methylpropanoate:NAD+ oxidoreductase, EC 1.1.1.31
   NAD + 3-Hydroxyisobutyrate ⇌ NADH + H+ + 3-Oxo-2-methylpropanoate  (cytosol)
   Genes: mmsB or (ACAV_RS11735 and ACAV_RS20890 and ACAV_RS10905 and ACAV_RS19850 and ACAV_RS11685)
2. 3-isopropylmalate dehydrogenase
   NAD + 2-Isopropylmalate → NADH + CO2 + 4MOP  (cytosol)

Carbon fixation pathways in prokaryotes
1. Succinate:(acceptor) oxidoreductase, EC 1.3.99.1
   Fumarate + FADH2 → FAD + Succinate + H+  (cytosol)
   Genes: sdhC or sdhD or (sdhA and ACAV_RS14585)

superpathway of cytosolic glycolysis (plants), pyruvate dehydrogenase and TCA cycle
1. 2-Oxoglutarate dehydrogenase complex, EC 1.2.1.M9, 1.2.4.2, 1.8.1.4
   NAD + CoA + 2-Oxoglutarate ⇌ NADH + CO2 + Succinyl-CoA  (cytosol)
   Genes: ACAV_RS09900 or lpdA or odhB

Channel-type facilitator
1. potassium transport out via proton antiport, EC 2.A.37.-.-
   H+ [extracellular space] + K+ [cytosol] ⇌ H+ [cytosol] + K+ [extracellular space]
   Genes: ACAV_RS22175 or trkA

Styrene degradation
1. AMID5, EC 3.5.1.4
   H2O + Acrylamide → NH3 + Acrylate  (cytosol)
   Genes: ACAV_RS01185 and ACAV_RS18255

Carbohydrates and related molecules
1. (R,R)-tartrate carboxy-lyase (D-glycerate-forming), EC 4.1.1.73
   H+ + Tartrate → CO2 + Glycerate  (cytosol)
   Genes: ACAV_RS15215 and ACAV_RS14645

trehalose biosynthesis I
1. UDPglucose:D-glucose-6-phosphate 1-alpha-D-glucosyltransferase, EC 2.4.1.15
   UDP-glucose + D-glucose-6-phosphate ⇌ UDP + Trehalose 6-phosphate  (cytosol)
   Genes: otsA and ACAV_RS15320

Nucleotide Metabolism
1. adenylate kinase (Inorganic triphosphate)
   AMP + Triphosphate ⇌ ADP + PPi  (cytosol)
   Genes: adk

arsenic detoxification (mammals)
1. arsenite transporter via uniport
   Arsenite [cytosol] ⇌ Arsenite [extracellular space]
   Genes: ACAV_RS11835

superpathway of histidine, purine, and pyrimidine biosynthesis
1. (S)-dihydroorotate:quinone oxidoreductase, EC 1.3.3.1, 1.3.5.2
   S-Dihydroorotate + Ubiquinone-8 → Orotate + Ubiquinol-8  (cytosol)
   Genes: ACAV_RS13675

Transport, Outer Membrane Porin
1. Potassium uptake, EC 1.A.1.-.-
   K+ [extracellular space] ⇌ K+ [cytosol]
   Genes: ACAV_RS14755 and ACAV_RS22565 and ACAV_RS17710

Respiration
1. Ferredoxin:NADP+ oxidoreductase, EC 1.18.1.2
   NADP + H+ + Reducedferredoxin ⇌ NADPH + Oxidizedferredoxin  (cytosol)
   Genes: ACAV_RS01355

Alternate Carbon
1. S-adenosyl-L-methionine:(E)-prop-1-ene-1,2,3-tricarboxylate 2'-O-methyltransferase, EC 2.1.1.144
   S-Adenosyl-L-methionine + trans-Aconitate ⇌ S-Adenosyl-homocysteine + (E)-3-(Methoxycarbonyl)pent-2-enedioate  (cytosol)
   Genes: tam

superpathway of purine nucleotides de novo biosynthesis II
1. glycinamide ribonucleotide transformylase, EC 2.1.2.-
   ATP + Formate + GAR → ADP + Phosphate + H+ + N-Formyl-GAR  (cytosol)
   Genes: purT

pentose phosphate pathway (oxidative branch) I
1. D-glucose-6-phosphate:NADP+ 1-oxidoreductase, EC 1.1.1.363, 1.1.1.49
   NADP + D-glucose-6-phosphate ⇌ NADPH + H+ + 6-phospho-D-glucono-1-5-lactone  (cytosol)
   Genes: zwf

beta-alanine biosynthesis II
1. Propanoate:CoA ligase (AMP-forming), EC 6.2.1.1, 6.2.1.17
   ATP + CoA + Propionate ⇌ PPi + AMP + H+ + Propionyl-CoA  (cytosol)
   Genes: ACAV_RS11940

Fatty acid activation
1. fatty-acid--CoA ligase (octadecenoate)
   ATP + CoA + octadecenoate → PPi + AMP + Octadecenoyl-CoA  (cytosol)
   Genes: ACAV_RS07645 and ACAV_RS20170 and ACAV_RS14805 and ACAV_RS03415 and ACAV_RS10380 and ACAV_RS23315 and ACAV_RS00340 and ACAV_RS11945 and ACAV_RS22345

Lipid A-core biosynthesis (E. coli K-12)
1. heptosyltransferase I (LPS core synthesis), EC 2.4.-.-
   3 H+ + kdo2-lipid a + ADP-L-glycero-D-manno-heptose → ADP + heptosyl-kdo2-lipidA  (cytosol)
2. heptosyltransferase II (LPS core synthesis), EC 2.-.-.-
   ADP-L-glycero-D-manno-heptose + heptosyl-kdo2-lipidA → ADP + heptosyl-heptosyl-kdo2-lipidA  (cytosol)

Threonine and Lysine Metabolism
1. diaminopimelate dehydrogenase
   NADPH + NH3 + 2 H+ + tetrahydrodipicolinate → NADP + meso-2,6-Diaminopimelate  (cytosol)

L-lysine biosynthesis I
1. L-Aspartate-4-semialdehyde hydro-lyase (adding pyruvate and cyclizing), EC 4.2.1.52
   Pyruvate + L-Aspartate4-semialdehyde → 2 H2O + H+ + Dihydrodipicolinate  (cytosol)

Fatty acid synthesis
1. b-ketoacyl synthetase (n-C18:1)
   15 NADPH + Acetyl-CoA + 22 H+ + 8 Malonyl-CoA → 7 H2O + 15 NADP + 9 CoA + 8 CO2 + octadecenoate  (cytosol)